Galactose metabolism in Lentilactobacillus senioris DSM 24302 = JCM 17472
Subsystem of 1423802.4 (emmamglass/ProbioticsAndWomensHealth), a genome-scale metabolic model of Lentilactobacillus senioris DSM 24302 = JCM 17472. It holds 7 reactions and 5 genes.
The model file names no subsystems; reactions are grouped by the subsystem or pathway that their identifiers have in BiGG, VMH, KEGG or MetaCyc, so a group may be only a fragment of its pathway.
Identifiers like lbn:LBUCD034_1821 are KEGG genes, often of other species, which seem to stand in for this genome's matching genes.

1. D-Tagatose 1,6-Bisphosphate D-Glyceraldehyde-3-Phosphate-Lyase (Glycerone-Phosphate-Forming), EC 4.1.2.40
   D-Tagatose 1,6-biphosphate <-> Glycerone-phosphate + Glyceraldehyde3-phosphate  (cytosol)
   Genes: lbn:LBUCD034_1821

2. Protein-N(pai)-phosphohistidine:sugar N(pai)-phosphotransferase, EC 2.7.1.69
   beta-Lactose + Protein N-pros-phosphohistidine <-> Lactose-6-phosphate + Protein histidine  (cytosol)
   Genes: liv:LIV_0816

3. Stachyose Fructohydrolase, EC 3.2.1.26
   Stachyose + H2O <-> Manninotriose + D-Fructose  (cytosol)
   Genes: kpj:N559_3834

4. Sucrose Alpha-Glucohydrolase, EC 3.2.1.10, 3.2.1.20, 3.2.1.26
   H2O + Sucrose <-> D-Fructose + ALPHA-D-GLUCOSE  (cytosol)
   Genes: kpj:N559_3834

5. Raffinose Fructohydrolase, EC 3.2.1.26
   Melitose + H2O <-> Melibiose + D-Fructose  (cytosol)
   Genes: kpj:N559_3834

6. Lactose galactohydrolase, EC 3.2.1.108
   H2O + beta-Lactose <-> beta D-Galactose + ALPHA-D-GLUCOSE  (cytosol)
   Genes: lrs:PX52LOC_03356

7. 4-epimerase, EC 5.1.3.2
   UDP-glucose <-> UDP-galactose  (cytosol)
   Genes: lbh:Lbuc_1384

Genes: lbn:LBUCD034_1821, liv:LIV_0816, kpj:N559_3834, lrs:PX52LOC_03356, lbh:Lbuc_1384